Purine synthesis in Clostridium perfringens str 13
Subsystem of AGORA2 Clostridium perfringens str 13, a genome-scale metabolic model of Clostridium perfringens str 13, version 2.01. It holds 11 reactions and 10 genes.

reaction | equation | compartment | EC | gene rule | PMID
ADSL1r: adenylsuccinate lyase | N6-(1,2-Dicarboxyethyl)-AMP <=> AMP + Fumarate | cytosol | 4.3.2.2 | (WP_011010562.1 or CPE_RS08600) or (CPE_RS08600 or WP_011010562.1) | -
ADSL2r: adenylosuccinate lyase | (S)-2-[5-Amino-1-(5-phospho-D-ribosyl)imidazole-4-carboxamido]succinate <=> 5-Amino-1-(5-Phospho-D-ribosyl)imidazole-4-carboxamide + Fumarate | cytosol | 4.3.2.2 | (WP_011010562.1 or CPE_RS08600) or (CPE_RS08600 or WP_011010562.1) | -
AICART: Phosphoribosylaminoimidazolecarboxamide Formyltransferase | 10-Formyltetrahydrofolate + 5-Amino-1-(5-Phospho-D-ribosyl)imidazole-4-carboxamide <=> 5-Formamido-1-(5-phospho-D-ribosyl)imidazole-4-carboxamide + 5,6,7,8-Tetrahydrofolate | cytosol | 2.1.2.3 | 195102.6.748_12.peg | -
IMPC: IMP Cyclohydrolase | Water + IMP <=> 5-Formamido-1-(5-phospho-D-ribosyl)imidazole-4-carboxamide | cytosol | 2.1.2.3, 3.5.4.10 | 195102.6.748_12.peg | -
GLUPRT: Glutamine Phosphoribosyldiphosphate Amidotransferase | L-glutamine + Water + 5-Phospho-alpha-D-ribose 1-diphosphate => L-glutamate + Diphosphate + 5-Phospho-beta-D-ribosylamine | cytosol | 2.4.2.14 | 195102.6.745.peg | -
PRAGS: phosphoribosylglycinamide synthetase | ATP + Glycine + 5-Phospho-beta-D-ribosylamine => ADP + N1-(5-Phospho-D-ribosyl)glycinamide + proton + hydrogenphosphate | cytosol | 6.3.4.13 | 195102.6.742_5_6.peg or 195102.6.749.peg | -
GARFTi: phosphoribosylglycinamide formyltransferase, irreversible | 10-Formyltetrahydrofolate + N1-(5-Phospho-D-ribosyl)glycinamide => N2-Formyl-N1-(5-phospho-D-ribosyl)glycinamide + proton + 5,6,7,8-Tetrahydrofolate | cytosol | 2.1.2.2 | 195102.6.747_3.peg | -
PRFGS: Phosphoribosylformylglycinamidine Synthase | ATP + N2-Formyl-N1-(5-phospho-D-ribosyl)glycinamide + L-glutamine + Water => ADP + 2-(Formamido)-N1-(5-phospho-D-ribosyl)acetamidine + L-glutamate + proton + hydrogenphosphate | cytosol | 6.3.5.3 | 195102.6.742_5_6.peg or 195102.6.742_5_6.peg | -
PRAIS: phosphoribosylaminoimidazole synthase | ATP + 2-(Formamido)-N1-(5-phospho-D-ribosyl)acetamidine => ADP + 5-amino-1-(5-phospho-D-ribosyl)imidazole + 2 proton + hydrogenphosphate | cytosol | 6.3.3.1 | 195102.6.746_8.peg | -
AIRC4: Phosphoribosylaminoimidazole carboxylase | 5-amino-1-(5-phospho-D-ribosyl)imidazole + ATP + Bicarbonate => 5-amino-1-(5-phospho-D-ribosyl)imidazole-4-carboxylate + ADP + proton + hydrogenphosphate | cytosol | 4.1.1.21 | 195102.6.743_22.peg | -
PRASCSi: phosphoribosylaminoimidazolesuccinocarboxamide synthase | 5-amino-1-(5-phospho-D-ribosyl)imidazole-4-carboxylate + L-aspartate + ATP => (S)-2-[5-Amino-1-(5-phospho-D-ribosyl)imidazole-4-carboxamido]succinate + ADP + proton + hydrogenphosphate | cytosol | 6.3.2.6 | 195102.6.744_10.peg | -

Genes: WP_011010562.1, CPE_RS08600, 195102.6.748_12.peg, 195102.6.743_22.peg, 195102.6.747_3.peg, 195102.6.745.peg, 195102.6.742_5_6.peg, 195102.6.749.peg, 195102.6.746_8.peg, 195102.6.744_10.peg